Lactobacillus plantarum strain GB-LP1 (Tjmoutinho/Lactobacillus): Pyruvate metabolism
Organism: Lactiplantibacillus plantarum
9 reactions and 18 genes.
The model file names no subsystems; reactions are grouped by the subsystem or pathway that their identifiers have in BiGG, VMH, KEGG or MetaCyc, so a group may be only a fragment of its pathway.

1. (R)-Lactate:ferricytochrome-c 2-oxidoreductase (rxn00146_c), EC 1.1.2.4
   2 Cytochrome c3+ + D-Lactate <-> Pyruvate + 2 H+ + 2 Cytochrome c2+  (cytosol)
   Genes: 1590_._551_._peg_._1704 or 1590_._551_._peg_._692

2. Pyruvate:oxygen 2-oxidoreductase (phosphorylating) (rxn00152_c), EC 1.2.3.3
   O2 + Phosphate + Pyruvate + H+ -> CO2 + H2O2 + Acetylphosphate  (cytosol)
   Genes: 1590_._551_._peg_._2155 or 1590_._551_._peg_._2935 or 1590_._551_._peg_._2937 or 1590_._551_._peg_._672 or 1590_._551_._peg_._674

3. ATP:pyruvate,water phosphotransferase (rxn00147_c), EC 2.7.9.2
   H2O + ATP + Pyruvate -> Phosphate + AMP + Phosphoenolpyruvate + 3 H+  (cytosol)
   Genes: 1590_._551_._peg_._1577

4. (R)-Lactate:NAD+ oxidoreductase (rxn00500_c), EC 1.1.1.28
   NAD + D-Lactate <-> NADH + Pyruvate + H+  (cytosol)
   Genes: (1590_._551_._peg_._1704 or 1590_._551_._peg_._692) or (1590_._551_._peg_._1704 or 1590_._551_._peg_._692)

5. (S)-Lactate:ferricytochrome-c 2-oxidoreductase (rxn00145_c), EC 1.1.2.3
   2 Cytochrome c3+ + L-Lactate <-> Pyruvate + 2 H+ + 2 Cytochrome c2+  (cytosol)
   Genes: 1590_._551_._peg_._1961 or 1590_._551_._peg_._303 or 1590_._551_._peg_._431 or 1590_._551_._peg_._897 or 1590_._551_._peg_._982

6. Acetyl-CoA:formate C-acetyltransferase (rxn00157_c), EC 2.3.1.54
   Acetyl-CoA + Formate <-> CoA + Pyruvate  (cytosol)
   Genes: 1590_._551_._peg_._2759 or 1590_._551_._peg_._2760

7. oxaloacetate carboxy-lyase (pyruvate-forming) (rxn00162_c), EC 1.1.1.38, 1.1.1.40, 4.1.1.112
   Oxaloacetate + H+ -> CO2 + Pyruvate  (cytosol)
   Genes: 1590_._551_._peg_._1418

8. (S)-malate:NAD+ oxidoreductase (decarboxylating) (rxn00159_c), EC 1.1.1.38, 1.1.1.39
   NAD + L-Malate -> NADH + CO2 + Pyruvate  (cytosol)
   Genes: 1590_._551_._peg_._911

9. (S)-Malate:NADP+ oxidoreductase(oxaloacetate-decarboxylating) (rxn00161_c), EC 1.1.1.40
   NADP + L-Malate -> NADPH + CO2 + Pyruvate  (cytosol)
   Genes: 1590_._551_._peg_._900